Lactobacillus brevis strain JK09-- (Tjmoutinho/Lactobacillus): Reactions with no subsystem (part 1 of 2)
Organism: Levilactobacillus brevis
296 reactions and 217 genes.

1. N-Acyl-L-aspartate amidohydrolase (rxn00390_c), EC 3.5.1.15
   H2O + N-Acyl-L-aspartate <=> L-Aspartate + Carboxylic acid  (cytosol)
   Genes: 1580_._132_._peg_._620

2. aminopeptidase (rxn12637_c), EC 3.4.13.18
   H2O + gly-asp-L <=> Glycine + L-Aspartate  (cytosol)
   Genes: (1580_._132_._peg_._1308 or 1580_._132_._peg_._298) or 1580_._132_._peg_._1744

3. Gly-Phe aminopeptidase (rxn12846_c), EC 3.4.11.2
   H2O + Gly-Phe <=> Glycine + L-Phenylalanine  (cytosol)
   Genes: (1580_._132_._peg_._1308 or 1580_._132_._peg_._298) or 1580_._132_._peg_._1744

4. aminopeptidase (rxn12641_c), EC 3.4.13.18
   H2O + L-alanylglycine <=> Glycine + L-Alanine  (cytosol)
   Genes: (1580_._132_._peg_._1308 or 1580_._132_._peg_._298) or 1580_._132_._peg_._1744

5. Gly-Try aminopeptidase (rxn12847_c), EC 3.4.11.2
   H2O + Gly-Tyr <=> Glycine + L-Tyrosine  (cytosol)
   Genes: (1580_._132_._peg_._1308 or 1580_._132_._peg_._298) or 1580_._132_._peg_._1744

6. aminopeptidase (rxn12646_c), EC 3.4.13.18
   H2O + Gly-Gln <=> Glycine + L-Glutamine  (cytosol)
   Genes: (1580_._132_._peg_._1308 or 1580_._132_._peg_._298) or 1580_._132_._peg_._1744

7. Gly-Cys aminopeptidase (rxn12844_c), EC 3.4.11.2
   H2O + Gly-Cys <=> Glycine + L-Cysteine  (cytosol)
   Genes: (1580_._132_._peg_._1308 or 1580_._132_._peg_._298) or 1580_._132_._peg_._1744

8. methionyl aminopeptidase (rxn12634_c)
   H2O + gly-glu-L <=> L-Glutamate + Glycine  (cytosol)
   Genes: (1580_._132_._peg_._1308 or 1580_._132_._peg_._298) or 1580_._132_._peg_._1744

9. 10-Formyltetrahydrofolate:L-glutamate ligase (ADP-forming) (rxn01210_c), EC 6.3.2.12, 6.3.2.17
   ATP + L-Glutamate + 10-Formyltetrahydrofolate => ADP + Phosphate + H+ + 10-Formyl-THF-L-glutamate  (cytosol)
   Genes: 1580_._132_._peg_._164 and 1580_._132_._peg_._164

10. methionyl aminopeptidase (rxn12640_c)
   H2O + ala-L-glu-L <=> L-Glutamate + L-Alanine  (cytosol)
   Genes: (1580_._132_._peg_._1308 or 1580_._132_._peg_._298) or 1580_._132_._peg_._1744

11. 4-Hydroxy-L-glutamate:2-oxoglutarate aminotransferase (rxn02339_c), EC 2.6.1.23
   2-Oxoglutarate + 4-Hydroxy-L-glutamate <=> L-Glutamate + 4-Hydroxy-2-oxoglutarate  (cytosol)
   Genes: 1580_._132_._peg_._711 or 1580_._132_._peg_._73

12. ATP:L-glutamate 1-phosphotransferase (rxn00181_c), EC 2.7.2.13
   ATP + L-Glutamate + H+ <=> ADP + L-Glutamyl 1-phosphate  (cytosol)
   Genes: 1580_._132_._peg_._2336

13. GramPositiveBiomass auto biomass (bio1)
   41.2914 ATP + 0.00793966 NAD + 0.00793966 NADP + 0.00793966 CoA + 0.00793966 FAD + 0.00793966 Pyridoxal phosphate + 0.00793966 S-Adenosyl-L-methionine + 0.261005 L-Glutamate + 0.00793966 Heme + 0.00793966 Mn2+ + 0.409331 Glycine + 0.00793966 Zn2+ + 0.267561 L-Alanine + 0.0424026 GTP + 0.323695 L-Lysine + 0.148326 L-Aspartate + 0.00793966 GSH + 0.00793966 Sulfate + 0.193398 L-Arginine + 0.0261242 CTP + 0.261005 L-Glutamine + 0.216753 L-Serine + 0.00793966 TPP + 0.00793966 Cu2+ + 0.113498 L-Methionine + 0.0282247 UTP + 0.00793966 Ca2+ + 0.0544956 L-Tryptophan + 0.176189 L-Phenylalanine + 41.257 H+ + 0.11104 L-Tyrosine + 0.056954 L-Cysteine + 0.00793966 Tetrahydrofolate + 0.00793966 Cl- + 0.34746 L-Leucine + 0.0145337 dATP + 0.00793966 Putrescine + 0.0819482 L-Histidine + 0.161028 L-Proline + 0.148326 L-Asparagine + 0.00793966 Co2+ + 0.307716 L-Valine + 0.186842 L-Threonine + 0.00793966 Calomide + 0.00793966 10-Formyltetrahydrofolate + 0.00793966 K+ + 0.00793966 Riboflavin + 0.0123408 dGTP + 0.00793966 Mg + 0.00793966 Spermidine + 0.270429 L-Isoleucine + 0.00793966 5-Methyltetrahydrofolate + 0.0123408 dCTP + 0.0145337 TTP + 0.00793966 Siroheme + 0.00180606 Bactoprenyl diphosphate + 0.00793966 Fe2+ + 0.00793966 fe3 + 0.00180606 tcam + 0.00793966 ACP + 0.00793966 2-Demethylmenaquinone 8 + 0.00793966 Menaquinone 8 + 0.00858713 phosphatidylethanolamine dioctadecanoyl + 0.00858713 Phosphatidylglycerol dioctadecanoyl + 0.00793966 Ubiquinone-8 + 0.00180606 Peptidoglycan polymer (n subunits) + 0.00180606 glycerol teichoic acid (n=45), linked, unsubstituted + 0.00180606 glycerol teichoic acid (n=45), linked, D-ala substituted + 0.00180606 glycerol teichoic acid (n=45), linked, glucose substituted + 0.00858713 Diisoheptadecanoylphosphatidylethanolamine + 0.00858713 Dianteisoheptadecanoylphosphatidylethanolamine + 0.00858713 Diisoheptadecanoylphosphatidylglycerol + 0.00858713 Dianteisoheptadecanoylphosphatidylglycerol + 0.00180606 Stearoyllipoteichoic acid (n=24), linked, unsubstituted + 0.00180606 Isoheptadecanoyllipoteichoic acid (n=24), linked, unsubstituted + 0.00180606 Anteisoheptadecanoyllipoteichoic acid (n=24), linked, unsubstituted + 0.00180606 Stearoyllipoteichoic acid (n=24), linked, glucose substituted + 0.00180606 Isoheptadecanoyllipoteichoic acid (n=24), linked, glucose substituted + 0.00180606 Anteisoheptadecanoyllipoteichoic acid (n=24), linked, glucose substituted + 0.00180606 Stearoyllipoteichoic acid (n=24), linked, N-acetyl-D-glucosamine + 0.00180606 Isoheptadecanoyllipoteichoic acid (n=24), linked, N-acetyl-D-glucosamine + 0.00180606 Anteisoheptadecanoyllipoteichoic acid (n=24), linked, N-acetyl-D-glucosamine + 0.00180606 Stearoyllipoteichoic acid (n=24), linked, D-alanine substituted + 0.00180606 Isoheptadecanoyllipoteichoic acid (n=24), linked, D-alanine substituted + 0.00180606 Anteisoheptadecanoyllipoteichoic acid (n=24), linked, D-alanine substituted + 0.00858713 Stearoylcardiolipin (B. subtilis) + 0.00858713 Isoheptadecanoylcardiolipin (B. subtilis) + 0.00858713 Anteisoheptadecanoylcardiolipin (B. subtilis) + Protein biosynthesis + DNA replication + RNA transcription => 45.354 H2O + 41.257 ADP + 41.2491 Phosphate + 0.184895 PPi + 0.00793966 Dimethylbenzimidazole + 0.00793966 Cobinamide + Biomass + 0.00793966 apo-ACP + 0.00722423 Peptidoglycan polymer (n-1 subunits)  (cytosol)

14. Teichoic acid (glucose substituted) export (rxn10195_c), EC 3.6.3.40
   Prenol-45n teichoic acid-glucose substituted + Peptidoglycan polymer (n-1 subunits) <=> H+ + Undecaprenylphosphate + glycerol teichoic acid (n=45), linked, glucose substituted  (cytosol)
   Genes: 1580_._132_._peg_._1097 and 1580_._132_._peg_._847

15. Teichoic acid (unsubstituted) export (rxn10194_c), EC 3.6.3.40
   Prenol-45n teichoic acid + Peptidoglycan polymer (n-1 subunits) <=> H+ + Undecaprenylphosphate + glycerol teichoic acid (n=45), linked, unsubstituted  (cytosol)
   Genes: 1580_._132_._peg_._1097 and 1580_._132_._peg_._847

16. Teichoic acid (D-alanine substituted) export (rxn10196_c), EC 3.6.3.40
   Prenol-45n teichoic acid-alanine substituted + Peptidoglycan polymer (n-1 subunits) <=> H+ + Undecaprenylphosphate + glycerol teichoic acid (n=45), linked, D-ala substituted  (cytosol)
   Genes: 1580_._132_._peg_._1097 and 1580_._132_._peg_._847

17. Peptidoglycan subunit synthesis (rxn10199_c)
   Undecaprenyl-diphospho-N-acetylmuramoyl--N-acetylglucosamine-L-ala-D-glu-meso-2-6-diaminopimeloyl-D-ala-D-ala + Peptidoglycan polymer (n-1 subunits) <=> Bactoprenyl diphosphate + Peptidoglycan polymer (n subunits)  (cytosol)
   Genes: 1580_._132_._peg_._1632 or 1580_._132_._peg_._77

18. methionyl aminopeptidase (rxn12644_c)
   H2O + ala-L-Thr-L <=> L-Alanine + L-Threonine  (cytosol)
   Genes: (1580_._132_._peg_._1308 or 1580_._132_._peg_._298) or 1580_._132_._peg_._1744

19. aminopeptidase (rxn12639_c), EC 3.4.13.18
   H2O + Ala-Gln <=> L-Alanine + L-Glutamine  (cytosol)
   Genes: (1580_._132_._peg_._1308 or 1580_._132_._peg_._298) or 1580_._132_._peg_._1744

20. aminopeptidase (rxn12633_c), EC 3.4.13.18
   H2O + ala-L-asp-L <=> L-Alanine + L-Aspartate  (cytosol)
   Genes: (1580_._132_._peg_._1308 or 1580_._132_._peg_._298) or 1580_._132_._peg_._1744

21. aminopeptidase (rxn12642_c), EC 3.4.13.18
   H2O + Ala-His <=> L-Alanine + L-Histidine  (cytosol)
   Genes: (1580_._132_._peg_._1308 or 1580_._132_._peg_._298) or 1580_._132_._peg_._1744

22. methionyl aminopeptidase (rxn12636_c)
   H2O + H+ + met-L-ala-L <=> L-Alanine + L-Methionine  (cytosol)
   Genes: (1580_._132_._peg_._1308 or 1580_._132_._peg_._298) or 1580_._132_._peg_._1744

23. aminopeptidase (rxn12635_c), EC 3.4.13.18
   H2O + Gly-Met <=> Glycine + L-Methionine  (cytosol)
   Genes: (1580_._132_._peg_._1308 or 1580_._132_._peg_._298) or 1580_._132_._peg_._1744

24. Gly-Leu aminopeptidase (rxn12845_c), EC 3.4.11.2
   H2O + Gly-Leu <=> Glycine + L-Leucine  (cytosol)
   Genes: (1580_._132_._peg_._1308 or 1580_._132_._peg_._298) or 1580_._132_._peg_._1744

25. Glycodeoxycholate amidohydrolase (rxn03094_c), EC 3.5.1.24
   H2O + Glycodeoxycholate <=> Glycine + Deoxycholate  (cytosol)
   Genes: 1580_._132_._peg_._1426 or 1580_._132_._peg_._408 or 1580_._132_._peg_._840

26. methionyl aminopeptidase (rxn12645_c)
   H2O + gly-asn-L <=> Glycine + L-Asparagine  (cytosol)
   Genes: (1580_._132_._peg_._1308 or 1580_._132_._peg_._298) or 1580_._132_._peg_._1744

27. Taurodeoxycholate amidohydrolase (rxn03095_c), EC 3.5.1.24
   H2O + Taurodeoxycholate <=> Taurine + Deoxycholate  (cytosol)
   Genes: 1580_._132_._peg_._1426 or 1580_._132_._peg_._408 or 1580_._132_._peg_._840

28. thiazole phosphate synthesis (rxn09310_c)
   ATP + L-Tyrosine + L-Cysteine + 1-deoxy-D-xylulose5-phosphate => H2O + CO2 + PPi + AMP + L-Alanine + 2 H+ + 4-Methyl-5--2-phosphoethyl-thiazole + 4-Hydroxy-benzylalcohol  (cytosol)
   Genes: 1580_._132_._peg_._1138

29. O-Acylcarnitine acylhydrolase (rxn06062_c), EC 3.1.1.28
   H2O + O-Acylcarnitine <=> Carboxylic acid + H+ + Carnitine  (cytosol)
   Genes: 1580_._132_._peg_._362

30. Acyl-CoA hydrolase (rxn05824_c), EC 3.1.2.18, 3.1.2.19, 3.1.2.20
   H2O + Acyl-CoA <=> CoA + Carboxylic acid + 2 H+  (cytosol)
   Genes: 1580_._132_._peg_._1663

31. rxn07056 (rxn07056_c), EC 3.5.1.1, 3.5.1.12, 3.5.1.19
   H2O + Amide <=> NH3 + Carboxylic acid  (cytosol)
   Genes: 1580_._132_._peg_._1355 or 1580_._132_._peg_._2016 or 1580_._132_._peg_._2426

32. isohexadecanoyl-lipoteichoic acid synthesis (n=24), linked, unsubstituted (rxn10297_c), EC 2.7.8.12
   24 CDPglycerol + Diglucosyl-1,2 diisohexadecanoylglycerol <=> 24 CMP + 24 H+ + Isohexadecanoyllipoteichoic acid (n=24), linked, unsubstituted  (cytosol)
   Genes: 1580_._132_._peg_._774 or 1580_._132_._peg_._848

33. isohexadecanoyl-lipoteichoic acid synthesis (n=24), unlinked, D-alanine substituted (rxn10324_c)
   24 ATP + 24 D-Alanine + Isohexadecanoyllipoteichoic acid (n=24), linked, unsubstituted => 24 PPi + 24 AMP + 48 H+ + Isohexadecanoyllipoteichoic acid (n=24), linked, D-alanine substituted  (cytosol)
   Genes: 1580_._132_._peg_._908

34. isohexadecanoyl-lipoteichoic acid synthesis (n=24), linked, glucose substituted (rxn10306_c), EC 2.4.1.52
   24 UDP-glucose + Isohexadecanoyllipoteichoic acid (n=24), linked, unsubstituted <=> 24 UDP + Isohexadecanoyllipoteichoic acid (n=24), linked, glucose substituted  (cytosol)
   Genes: 1580_._132_._peg_._1106 or 1580_._132_._peg_._1107 or 1580_._132_._peg_._1109 or 1580_._132_._peg_._1110

35. (S,S)-Butane-2,3-diol:NAD+ oxidoreductase (rxn02632_c)
   NAD + (S,S)-2,3-Butanediol <=> NADH + H+ + (S)-Acetoin  (cytosol)
   Genes: 1580_._132_._peg_._2427

36. [Acyl-carrier-protein] acetyltransferase (rxn05457_c)
   CoA + Myristoyl-ACP <=> Myristoyl-CoA + ACP  (cytosol)
   Genes: 1580_._132_._peg_._1865

37. stearyl-ACP:[acyl-carrier-protein] transferase (rxn05459_c), EC 2.3.1.3
   CoA + H+ + Octodecanoyl-ACP <=> strcoa + ACP  (cytosol)
   Genes: 1580_._132_._peg_._1865

38. 13-methyl-tetra-decanoyl-ACP:[acyl-carrier-protein] transferase (rxn05453_c), EC 2.3.1.0
   CoA + 2 H+ + 13-methyl-tetra-decanoyl-ACP <=> fa3coa + ACP  (cytosol)
   Genes: 1580_._132_._peg_._1865

39. 2-methylbutanoyl-CoA:[acyl-carrier-protein] transferase (rxn05358_c), EC 2.3.1.0
   2-Methylbutyryl-CoA + ACP <=> CoA + H+ + 2-methylbutyryl-ACP  (cytosol)
   Genes: 1580_._132_._peg_._1865

40. 4-methyl-3-oxo-hexanoyl-ACP:malonyl-[acyl-carrier-protein] C-acyltransferase (decarboxylating) (rxn05359_c), EC 2.3.1.0
   Malonyl-acyl-carrierprotein- + 2-methylbutyryl-ACP => CO2 + ACP + 4-methyl-3-oxo-hexanoyl-ACP  (cytosol)
   Genes: 1580_._132_._peg_._1863 and 1580_._132_._peg_._1867

41. 2-methylpropionyl-CoA:[acyl-carrier-protein] transferase (rxn05408_c), EC 2.3.1.0
   Isobutyryl-CoA + ACP <=> CoA + H+ + isobutyryl-ACP  (cytosol)
   Genes: 1580_._132_._peg_._1865

42. 2-methylpropionyl-ACP:malonyl-[acyl-carrier-protein] C-acyltransferase (decarboxylating) (rxn05409_c), EC 2.3.1.0
   Malonyl-acyl-carrierprotein- + isobutyryl-ACP => CO2 + ACP + 4-methyl-3-oxo-pentanoyl-ACP  (cytosol)
   Genes: 1580_._132_._peg_._1863 and 1580_._132_._peg_._1867

43. 14-methyl-hexa-decanoyl-ACP:[acyl-carrier-protein] transferase (rxn05452_c), EC 2.3.1.0
   CoA + 2 H+ + 14-methyl-hexa-decanoyl-ACP <=> fa12coa + ACP  (cytosol)
   Genes: 1580_._132_._peg_._1865

44. anteisoheptadecanoyl-1-acylglycerol-3-phosphate O-acyltransferase (rxn10215_c), EC 2.3.1.51
   fa12coa + 1-anteisoheptadecanoyl-sn-glycerol 3-phosphate => CoA + H+ + 1,2-dianteisoheptadecanoyl-sn-glycerol 3-phosphate  (cytosol)

45. anteisoheptadecanoyl-Diacylglycerol kinase (rxn10254_c), EC 2.7.1.107
   ATP + 1,2-Dianteisoheptadecanoyl-sn-glycerol <=> ADP + 1,2-dianteisoheptadecanoyl-sn-glycerol 3-phosphate  (cytosol)
   Genes: 1580_._132_._peg_._857

46. anteisoheptadecanoyl-phosphatidate cytidylyltransferase (rxn10221_c), EC 2.7.7.41
   CTP + 1,2-dianteisoheptadecanoyl-sn-glycerol 3-phosphate <=> PPi + H+ + CDP-1,2-dianteisoheptadecanoylglycerol  (cytosol)
   Genes: 1580_._132_._peg_._1036

47. anteisoheptadecanoyl-CDPdiacylglycerol:sn-glycerol-3-phosphate 3-phosphatidyltransferase (rxn10260_c), EC 2.7.8.5
   Glycerol-3-phosphate + CDP-1,2-dianteisoheptadecanoylglycerol <=> CMP + Dianteisoheptadecanoylphosphatidylglycerophosphate  (cytosol)
   Genes: 1580_._132_._peg_._151

48. anteisoheptadecanoyl-Phosphatidylglycerophosphate phosphohydrolase (rxn10266_c), EC 3.1.3.27
   H2O + Dianteisoheptadecanoylphosphatidylglycerophosphate => Phosphate + H+ + Dianteisoheptadecanoylphosphatidylglycerol  (cytosol)

49. anteisoheptadecanoyl-cardiolipin synthase (rxn10338_c)
   2 Dianteisoheptadecanoylphosphatidylglycerol => Glycerol + Anteisoheptadecanoylcardiolipin (B. subtilis)  (cytosol)

50. Glycerophosphodiester phosphodiesterase (Glycerophosphoglycerol) (rxn08669_c), EC 3.1.4.46
   H2O + Glycerophosphoglycerol <=> H+ + Glycerol-3-phosphate + Glycerol  (cytosol)
   Genes: 1580_._132_._peg_._1234 or 1580_._132_._peg_._2328 or 1580_._132_._peg_._509

51. isopentadecanoyl-CDPdiacylglycerol:sn-glycerol-3-phosphate 3-phosphatidyltransferase (rxn10262_c), EC 2.7.8.5
   Glycerol-3-phosphate + CDP-1,2-diisopentadecanoylglycerol <=> CMP + Diisopentadecanoylphosphatidylglycerophosphate  (cytosol)
   Genes: 1580_._132_._peg_._151

52. anteisopentadecanoyl-CDPdiacylglycerol:sn-glycerol-3-phosphate 3-phosphatidyltransferase (rxn10263_c), EC 2.7.8.5
   Glycerol-3-phosphate + CDP-1,2-dianteisopentadecanoylglycerol <=> CMP + Dianteisopentadecanoylphosphatidylglycerophosphate  (cytosol)
   Genes: 1580_._132_._peg_._151

53. Phosphatidylglycerol synthase (n-C16:0) (rxn09111_c), EC 2.7.8.5
   Glycerol-3-phosphate + CDP-1,2-dihexadecanoylglycerol <=> CMP + Phosphatidylglycerophosphate dihexadecanoyl  (cytosol)
   Genes: 1580_._132_._peg_._151

54. Phosphatidylglycerol synthase (n-C18:1) (rxn09114_c), EC 2.7.8.5
   Glycerol-3-phosphate + CDP-1,2-dioctadec-11-enoylglycerol <=> CMP + Phosphatidylglycerophosphate dioctadec-11-enoyl  (cytosol)
   Genes: 1580_._132_._peg_._151

55. isohexadecanoyl-CDPdiacylglycerol:sn-glycerol-3-phosphate 3-phosphatidyltransferase (rxn10264_c), EC 2.7.8.5
   Glycerol-3-phosphate + CDP-1,2-diisohexadecanoylglycerol <=> CMP + Diisohexadecanoylphosphatidylglycerophosphate  (cytosol)
   Genes: 1580_._132_._peg_._151

56. Phosphatidylglycerol synthase (n-C18:0) (rxn09113_c), EC 2.7.8.5
   Glycerol-3-phosphate + CDP-1,2-dioctadecanoylglycerol <=> CMP + Phosphatidylglycerophosphate dioctadecanoyl  (cytosol)
   Genes: 1580_._132_._peg_._151

57. Phosphatidylglycerol synthase (n-C14:1) (rxn09110_c), EC 2.7.8.5
   Glycerol-3-phosphate + CDP-1,2-ditetradec-7-enoylglycerol <=> CMP + Phosphatidylglycerophosphate ditetradec-7-enoyl  (cytosol)
   Genes: 1580_._132_._peg_._151

58. Phosphatidylglycerol synthase (n-C14:0) (rxn09109_c), EC 2.7.8.5
   Glycerol-3-phosphate + CDP-1,2-ditetradecanoylglycerol <=> CMP + Phosphatidylglycerophosphate ditetradecanoyl  (cytosol)
   Genes: 1580_._132_._peg_._151

59. isoheptadecanoyl-CDPdiacylglycerol:sn-glycerol-3-phosphate 3-phosphatidyltransferase (rxn10259_c), EC 2.7.8.5
   Glycerol-3-phosphate + CDP-1,2-diisoheptadecanoylglycerol <=> CMP + Diisoheptadecanoylphosphatidylglycerophosphate  (cytosol)
   Genes: 1580_._132_._peg_._151

60. isoheptadecanoyl-Phosphatidylglycerophosphate phosphohydrolase (rxn10265_c), EC 3.1.3.27
   H2O + Diisoheptadecanoylphosphatidylglycerophosphate => Phosphate + H+ + Diisoheptadecanoylphosphatidylglycerol  (cytosol)

61. isoheptadecanoyl-cardiolipin synthase (rxn10337_c)
   2 Diisoheptadecanoylphosphatidylglycerol => Glycerol + Isoheptadecanoylcardiolipin (B. subtilis)  (cytosol)

62. isotetradecanoyl-CDPdiacylglycerol:sn-glycerol-3-phosphate 3-phosphatidyltransferase (rxn10261_c), EC 2.7.8.5
   Glycerol-3-phosphate + CDP-1,2-diisotetradecanoylglycerol <=> CMP + Diisotetradecanoylphosphatidylglycerophosphate  (cytosol)
   Genes: 1580_._132_._peg_._151

63. Phosphatidylglycerol synthase (n-C12:0) (rxn09108_c), EC 2.7.8.5
   Glycerol-3-phosphate + CDP-1,2-didodecanoylglycerol <=> CMP + Phosphatidylglycerophosphate didodecanoyl  (cytosol)
   Genes: 1580_._132_._peg_._151

64. Phosphatidylglycerol synthase (n-C16:1) (rxn09112_c), EC 2.7.8.5
   Glycerol-3-phosphate + CDP-1,2-dihexadec-9-enoylglycerol <=> CMP + Phosphatidylglycerophosphate dihexadec-9-enoyl  (cytosol)
   Genes: 1580_._132_._peg_._151

65. Lysophospholipase L2 (2-acylglycerophosphotidate, n-C18:0) (rxn08822_c), EC 3.1.1.5
   2 H+ + Glycerol-3-phosphate + ocdca => H2O + 2-octadecanoyl-sn-glycerol 3-phosphate  (cytosol)

66. Phospholipase A1 (phosphatidate, n-C18:0) (periplasm) (rxn09128_c), EC 3.1.1.32
   H+ + ocdca + 2-octadecanoyl-sn-glycerol 3-phosphate => H2O + 1,2-dioctadecanoyl-sn-glycerol 3-phosphate  (cytosol)

67. CDP-diacylglycerol synthetase (n-C18:0) (rxn08311_c), EC 2.7.7.41
   CTP + 1,2-dioctadecanoyl-sn-glycerol 3-phosphate <=> PPi + H+ + CDP-1,2-dioctadecanoylglycerol  (cytosol)
   Genes: 1580_._132_._peg_._1036

68. diacylglycerol kinase (n-C18:0) (rxn08299_c), EC 2.7.1.107
   ATP + 1,2-Diacyl-sn-glycerol dioctadecanoyl <=> ADP + 1,2-dioctadecanoyl-sn-glycerol 3-phosphate  (cytosol)
   Genes: 1580_._132_._peg_._857

69. isoheptadecanoyl-glycerol-3-phosphate O-acyltransferase (rxn10205_c), EC 2.3.1.15
   Glycerol-3-phosphate + fa11coa => CoA + 1-isoheptadecanoyl-sn-glycerol 3-phosphate  (cytosol)

70. isoheptadecanoyl-1-acylglycerol-3-phosphate O-acyltransferase (rxn10214_c), EC 2.3.1.51
   fa11coa + 1-isoheptadecanoyl-sn-glycerol 3-phosphate => CoA + H+ + 1,2-diisoheptadecanoyl-sn-glycerol 3-phosphate  (cytosol)

71. isoheptadecanoyl-Diacylglycerol kinase (rxn10253_c), EC 2.7.1.107
   ATP + 1,2-Diisoheptadecanoyl-sn-glycerol <=> ADP + 1,2-diisoheptadecanoyl-sn-glycerol 3-phosphate  (cytosol)
   Genes: 1580_._132_._peg_._857

72. isoheptadecanoyl-phosphatidate cytidylyltransferase (rxn10220_c), EC 2.7.7.41
   CTP + 1,2-diisoheptadecanoyl-sn-glycerol 3-phosphate <=> PPi + H+ + CDP-1,2-diisoheptadecanoylglycerol  (cytosol)
   Genes: 1580_._132_._peg_._1036

73. isoheptadecanoyl-CDPdiacylglycerol-serine O-phosphatidyltransferase (rxn10226_c), EC 2.7.8.8
   L-Serine + CDP-1,2-diisoheptadecanoylglycerol => CMP + 2 H+ + Diisoheptadecanoylphosphatidylserine  (cytosol)

74. isoheptadecanoyl-phosphatidylserine decarboxylase (rxn10232_c), EC 4.1.1.65
   2 H+ + Diisoheptadecanoylphosphatidylserine => CO2 + Diisoheptadecanoylphosphatidylethanolamine  (cytosol)

75. anteisoheptadecanoyl-glycerol-3-phosphate O-acyltransferase (rxn10206_c), EC 2.3.1.15
   Glycerol-3-phosphate + fa12coa => CoA + 1-anteisoheptadecanoyl-sn-glycerol 3-phosphate  (cytosol)

76. anteisoheptadecanoyl-CDPdiacylglycerol-serine O-phosphatidyltransferase (rxn10227_c), EC 2.7.8.8
   L-Serine + CDP-1,2-dianteisoheptadecanoylglycerol => CMP + 2 H+ + Dianteisoheptadecanoylphosphatidylserine  (cytosol)

77. anteisoheptadecanoyl-phosphatidylserine decarboxylase (rxn10233_c), EC 4.1.1.65
   2 H+ + Dianteisoheptadecanoylphosphatidylserine => CO2 + Dianteisoheptadecanoylphosphatidylethanolamine  (cytosol)

78. 12-methyl-tetra-decanoyl-ACP:[acyl-carrier-protein] transferase (rxn05451_c), EC 2.3.1.0
   CoA + 2 H+ + 12-methyl-tetra-decanoyl-ACP <=> fa4coa + ACP  (cytosol)
   Genes: 1580_._132_._peg_._1865

79. 12-methyl-tridecanoyl-ACP:[acyl-carrier-protein] transferase (rxn05455_c), EC 2.3.1.0
   CoA + 2 H+ + 12-methyl-tridecanoyl-ACP <=> fa1coa + ACP  (cytosol)
   Genes: 1580_._132_._peg_._1865

80. 15-methyl-hexa-decanoyl-ACP:[acyl-carrier-protein] transferase (rxn05454_c), EC 2.3.1.0
   CoA + 2 H+ + 15-methyl-hexa-decanoyl-ACP <=> fa11coa + ACP  (cytosol)
   Genes: 1580_._132_._peg_._1865

81. 14-methyl-pentadecanoyl-ACP:[acyl-carrier-protein] transferase (rxn05456_c), EC 2.3.1.0
   CoA + 2 H+ + 14-methyl-pentadecanoyl-ACP <=> fa6coa + ACP  (cytosol)
   Genes: 1580_._132_._peg_._1865

82. 3-methylbutanoyl-CoA:[acyl-carrier-protein] transferase (rxn05383_c), EC 2.3.1.0
   Isovaleryl-CoA + ACP <=> CoA + H+ + isovaleryl-ACP  (cytosol)
   Genes: 1580_._132_._peg_._1865

83. 3-methylbutanoyl-ACP:malonyl-[acyl-carrier-protein] C-acyltransferase (decarboxylating) (rxn05384_c), EC 2.3.1.0
   Malonyl-acyl-carrierprotein- + isovaleryl-ACP => CO2 + ACP + 5-methyl-3-oxo-hexanoyl-ACP  (cytosol)
   Genes: 1580_._132_._peg_._1863 and 1580_._132_._peg_._1867

84. 5-methyl-3-oxo-hexanoyl-ACP:NADP+ oxidoreductase (rxn05385_c), EC 1.1.1.0
   NADPH + H+ + 5-methyl-3-oxo-hexanoyl-ACP => NADP + 5-methyl-3-hydroxy-hexanoyl-ACP  (cytosol)

85. 5-methyl-3-hydroxy-hexanoyl-ACP hydro-lyase (rxn05386_c), EC 4.2.1.0
   5-methyl-3-hydroxy-hexanoyl-ACP => H2O + 5-methyl-trans-hex-2-enoyl-ACP  (cytosol)

86. 5-methyl-trans-hex-2-enoyl-ACP:NAD+ oxidoreductase (A-specific) (rxn05439_c), EC 1.3.1.0
   NADH + H+ + 5-methyl-trans-hex-2-enoyl-ACP => NAD + 5-methyl-hexanoyl-ACP  (cytosol)
   Genes: 1580_._132_._peg_._1873

87. 5-methyl-hexanoyl-ACP:malonyl-[acyl-carrier-protein] C-acyltransferase (decarboxylating) (rxn05388_c), EC 2.3.1.0
   Malonyl-acyl-carrierprotein- + 5-methyl-hexanoyl-ACP => CO2 + ACP + 7-methyl-3-oxo-octanoyl-ACP  (cytosol)
   Genes: 1580_._132_._peg_._1863 and 1580_._132_._peg_._1867

88. 7-methyl-3-oxo-octanoyl-ACP:NADP+ oxidoreductase (rxn05389_c), EC 1.1.1.0
   NADPH + H+ + 7-methyl-3-oxo-octanoyl-ACP => NADP + 7-methyl-3-hydroxy-octanoyl-ACP  (cytosol)

89. 7-methyl-3-hydroxy-octanoyl-ACP hydro-lyase (rxn05390_c), EC 4.2.1.0
   7-methyl-3-hydroxy-octanoyl-ACP => H2O + 7-methyl-trans-oct-2-enoyl-ACP  (cytosol)

90. 7-methyl-trans-oct-2-enoyl-ACP:NAD+ oxidoreductase (A-specific) (rxn05440_c), EC 1.3.1.0
   NADH + H+ + 7-methyl-trans-oct-2-enoyl-ACP => NAD + 7-methyl-octanoyl-ACP  (cytosol)
   Genes: 1580_._132_._peg_._1873

91. 7-methyl-octanoyl-ACP:malonyl-[acyl-carrier-protein] C-acyltransferase (decarboxylating) (rxn05392_c), EC 2.3.1.0
   Malonyl-acyl-carrierprotein- + 7-methyl-octanoyl-ACP => CO2 + ACP + 9-methyl-3-oxo-decanoyl-ACP  (cytosol)
   Genes: 1580_._132_._peg_._1863 and 1580_._132_._peg_._1867

92. 9-methyl-3-oxo-decanoyl-ACP:NADP+ oxidoreductase (rxn05393_c), EC 1.1.1.0
   NADPH + H+ + 9-methyl-3-oxo-decanoyl-ACP => NADP + 9-methyl-3-hydroxy-decanoyl-ACP  (cytosol)

93. 9-methyl-3-hydroxy-decanoyl-ACP hydro-lyase (rxn05394_c), EC 4.2.1.0
   9-methyl-3-hydroxy-decanoyl-ACP => H2O + 9-methyl-trans-dec-2-enoyl-ACP  (cytosol)

94. 9-methyl-trans-dec-2-enoyl-ACP:NAD+ oxidoreductase (A-specific) (rxn05441_c), EC 1.3.1.0
   NADH + H+ + 9-methyl-trans-dec-2-enoyl-ACP => NAD + 9-methyl-decanoyl-ACP  (cytosol)
   Genes: 1580_._132_._peg_._1873

95. 9-methyl-decanoyl-ACP:malonyl-[acyl-carrier-protein] C-acyltransferase (decarboxylating) (rxn05396_c), EC 2.3.1.0
   Malonyl-acyl-carrierprotein- + 9-methyl-decanoyl-ACP => CO2 + ACP + 11-methyl-3-oxo-dodecanoyl-ACP  (cytosol)
   Genes: 1580_._132_._peg_._1863 and 1580_._132_._peg_._1867

96. 11-methyl-3-oxo-dodecanoyl-ACP:NADP+ oxidoreductase (rxn05397_c), EC 1.1.1.0
   NADPH + H+ + 11-methyl-3-oxo-dodecanoyl-ACP => NADP + 11-methyl-3-hydroxy-dodecanoyl-ACP  (cytosol)

97. 11-methyl-3-hydroxy-dodecanoyl-ACP hydro-lyase (rxn05398_c), EC 4.2.1.0
   11-methyl-3-hydroxy-dodecanoyl-ACP => H2O + 11-methyl-trans-dodec-2-enoyl-ACP  (cytosol)

98. 11-methyl-trans-dodec-2-enoyl-ACP:NAD+ oxidoreductase (A-specific) (rxn05442_c), EC 1.3.1.0
   NADH + H+ + 11-methyl-trans-dodec-2-enoyl-ACP => NAD + 11-methyl-dodecanoyl-ACP  (cytosol)
   Genes: 1580_._132_._peg_._1873

99. 11-methyl-dodecanoyl-ACP:malonyl-[acyl-carrier-protein] C-acyltransferase (decarboxylating) (rxn05400_c), EC 2.3.1.0
   Malonyl-acyl-carrierprotein- + 11-methyl-dodecanoyl-ACP => CO2 + ACP + 13-methyl-3-oxo-tetra-decanoyl-ACP  (cytosol)
   Genes: 1580_._132_._peg_._1863 and 1580_._132_._peg_._1867

100. 13-methyl-3-oxo-tetra-decanoyl-ACP:NADP+ oxidoreductase (rxn05401_c), EC 1.1.1.0
   NADPH + H+ + 13-methyl-3-oxo-tetra-decanoyl-ACP => NADP + 13-methyl-3-hydroxy-tetra-decanoyl-ACP  (cytosol)

101. 13-methyl-3-hydroxy-tetra-decanoyl-ACP hydro-lyase (rxn05402_c), EC 4.2.1.0
   13-methyl-3-hydroxy-tetra-decanoyl-ACP => H2O + 13-methyl-trans-tetra-dec-2-enoyl-ACP  (cytosol)

102. 13-methyl-trans-tetra-dec-2-enoyl-ACP:NAD+ oxidoreductase (A-specific) (rxn05443_c), EC 1.3.1.0
   NADH + H+ + 13-methyl-trans-tetra-dec-2-enoyl-ACP => NAD + 13-methyl-tetra-decanoyl-ACP  (cytosol)
   Genes: 1580_._132_._peg_._1873

103. 13-methyl-tetra-decanoyl-ACP:malonyl-[acyl-carrier-protein] C-acyltransferase (decarboxylating) (rxn05404_c), EC 2.3.1.0
   Malonyl-acyl-carrierprotein- + 13-methyl-tetra-decanoyl-ACP => CO2 + ACP + 15-methyl-3-oxo-hexa-decanoyl-ACP  (cytosol)
   Genes: 1580_._132_._peg_._1863 and 1580_._132_._peg_._1867

104. 15-methyl-3-oxo-hexa-decanoyl-ACP:NADP+ oxidoreductase (rxn05405_c), EC 1.1.1.0
   NADPH + H+ + 15-methyl-3-oxo-hexa-decanoyl-ACP => NADP + 15-methyl-3-hydroxy-hexa-decanoyl-ACP  (cytosol)

105. 15-methyl-3-hydroxy-hexa-decanoyl-ACP hydro-lyase (rxn05406_c), EC 4.2.1.0
   15-methyl-3-hydroxy-hexa-decanoyl-ACP => H2O + 15-methyl-trans-hexa-dec-2-enoyl-ACP  (cytosol)

106. 15-methyl-trans-hexa-dec-2-enoyl-ACP:NAD+ oxidoreductase (A-specific) (rxn05444_c), EC 1.3.1.0
   NADH + H+ + 15-methyl-trans-hexa-dec-2-enoyl-ACP => NAD + 15-methyl-hexa-decanoyl-ACP  (cytosol)
   Genes: 1580_._132_._peg_._1873

107. 4-methyl-3-oxo-hexanoyl-ACP:NADP+ oxidoreductase (rxn05360_c), EC 1.1.1.0
   NADPH + H+ + 4-methyl-3-oxo-hexanoyl-ACP => NADP + 4-methyl-3-hydroxy-hexanoyl-ACP  (cytosol)

108. 4-methyl-3-hydroxy-hexanoyl-ACP hydro-lyase (rxn05361_c), EC 4.2.1.0
   4-methyl-3-hydroxy-hexanoyl-ACP => H2O + 4-methyl-trans-hex-2-enoyl-ACP  (cytosol)

109. 4-methyl-trans-hex-2-enoyl-ACP:NAD+ oxidoreductase (A-specific) (rxn05433_c), EC 1.3.1.0
   NADH + H+ + 4-methyl-trans-hex-2-enoyl-ACP => NAD + 4-methyl-hexanoyl-ACP  (cytosol)
   Genes: 1580_._132_._peg_._1873

110. 4-methyl-hexanoyl-ACP:malonyl-[acyl-carrier-protein] C-acyltransferase (decarboxylating) (rxn05363_c), EC 2.3.1.0
   Malonyl-acyl-carrierprotein- + 4-methyl-hexanoyl-ACP => CO2 + ACP + 6-methyl-3-oxo-octanoyl-ACP  (cytosol)
   Genes: 1580_._132_._peg_._1863 and 1580_._132_._peg_._1867

111. 6-methyl-3-oxo-octanoyl-ACP:NADP+ oxidoreductase (rxn05364_c), EC 1.1.1.0
   NADPH + H+ + 6-methyl-3-oxo-octanoyl-ACP => NADP + 6-methyl-3-hydroxy-octanoyl-ACP  (cytosol)

112. 6-methyl-3-hydroxy-octanoyl-ACP hydro-lyase (rxn05365_c), EC 4.2.1.0
   6-methyl-3-hydroxy-octanoyl-ACP => H2O + 6-methyl-trans-oct-2-enoyl-ACP  (cytosol)

113. 6-methyl-trans-oct-2-enoyl-ACP:NAD+ oxidoreductase (A-specific) (rxn05434_c), EC 1.3.1.0
   NADH + H+ + 6-methyl-trans-oct-2-enoyl-ACP => NAD + 6-methyl-octanoyl-ACP  (cytosol)
   Genes: 1580_._132_._peg_._1873

114. 6-methyl-octanoyl-ACP:malonyl-[acyl-carrier-protein] C-acyltransferase (decarboxylating) (rxn05367_c), EC 2.3.1.0
   Malonyl-acyl-carrierprotein- + 6-methyl-octanoyl-ACP => CO2 + ACP + 8-methyl-3-oxo-decanoyl-ACP  (cytosol)
   Genes: 1580_._132_._peg_._1863 and 1580_._132_._peg_._1867

115. 8-methyl-3-oxo-decanoyl-ACP:NADP+ oxidoreductase (rxn05368_c), EC 1.1.1.0
   NADPH + H+ + 8-methyl-3-oxo-decanoyl-ACP => NADP + 8-methyl-3-hydroxy-decanoyl-ACP  (cytosol)

116. 8-methyl-3-hydroxy-decanoyl-ACP hydro-lyase (rxn05369_c), EC 4.2.1.0
   8-methyl-3-hydroxy-decanoyl-ACP => H2O + 8-methyl-trans-dec-2-enoyl-ACP  (cytosol)

117. 8-methyl-trans-dec-2-enoyl-ACP:NAD+ oxidoreductase (A-specific) (rxn05435_c), EC 1.3.1.0
   NADH + H+ + 8-methyl-trans-dec-2-enoyl-ACP => NAD + 8-methyl-decanoyl-ACP  (cytosol)
   Genes: 1580_._132_._peg_._1873

118. 8-methyl-decanoyl-ACP:malonyl-[acyl-carrier-protein] C-acyltransferase (decarboxylating) (rxn05371_c), EC 2.3.1.0
   Malonyl-acyl-carrierprotein- + 8-methyl-decanoyl-ACP => CO2 + ACP + 10-methyl-3-oxo-dodecanoyl-ACP  (cytosol)
   Genes: 1580_._132_._peg_._1863 and 1580_._132_._peg_._1867

119. 10-methyl-3-oxo-dodecanoyl-ACP:NADP+ oxidoreductase (rxn05372_c), EC 1.1.1.0
   NADPH + H+ + 10-methyl-3-oxo-dodecanoyl-ACP => NADP + 10-methyl-3-hydroxy-dodecanoyl-ACP  (cytosol)

120. 10-methyl-3-hydroxy-dodecanoyl-ACP hydro-lyase (rxn05373_c), EC 4.2.1.0
   10-methyl-3-hydroxy-dodecanoyl-ACP => H2O + 10-methyl-trans-dodec-2-enoyl-ACP  (cytosol)

121. 10-methyl-trans-dodec-2-enoyl-ACP:NAD+ oxidoreductase (A-specific) (rxn05436_c), EC 1.3.1.0
   NADH + H+ + 10-methyl-trans-dodec-2-enoyl-ACP => NAD + 10-methyl-dodecanoyl-ACP  (cytosol)
   Genes: 1580_._132_._peg_._1873

122. 10-methyl-dodecanoyl-ACP:malonyl-[acyl-carrier-protein] C-acyltransferase (decarboxylating) (rxn05375_c), EC 2.3.1.0
   Malonyl-acyl-carrierprotein- + 10-methyl-dodecanoyl-ACP => CO2 + ACP + 12-methyl-3-oxo-tetra-decanoyl-ACP  (cytosol)
   Genes: 1580_._132_._peg_._1863 and 1580_._132_._peg_._1867

123. 12-methyl-3-oxo-tetra-decanoyl-ACP:NADP+ oxidoreductase (rxn05376_c), EC 1.1.1.0
   NADPH + H+ + 12-methyl-3-oxo-tetra-decanoyl-ACP => NADP + 12-methyl-3-hydroxy-tetra-decanoyl-ACP  (cytosol)

124. 12-methyl-3-hydroxy-tetra-decanoyl-ACP hydro-lyase (rxn05377_c), EC 4.2.1.0
   12-methyl-3-hydroxy-tetra-decanoyl-ACP => H2O + 12-methyl-trans-tetra-dec-2-enoyl-ACP  (cytosol)

125. 12-methyl-trans-tetra-dec-2-enoyl-ACP:NAD+ oxidoreductase (A-specific) (rxn05437_c), EC 1.3.1.0
   NADH + H+ + 12-methyl-trans-tetra-dec-2-enoyl-ACP => NAD + 12-methyl-tetra-decanoyl-ACP  (cytosol)
   Genes: 1580_._132_._peg_._1873

126. 12-methyl-tetra-decanoyl-ACP:malonyl-[acyl-carrier-protein] C-acyltransferase (decarboxylating) (rxn05379_c), EC 2.3.1.0
   Malonyl-acyl-carrierprotein- + 12-methyl-tetra-decanoyl-ACP => CO2 + ACP + 14-methyl-3-oxo-hexa-decanoyl-ACP  (cytosol)
   Genes: 1580_._132_._peg_._1863 and 1580_._132_._peg_._1867

127. 14-methyl-3-oxo-hexa-decanoyl-ACP:NADP+ oxidoreductase (rxn05380_c), EC 1.1.1.0
   NADPH + H+ + 14-methyl-3-oxo-hexa-decanoyl-ACP => NADP + 14-methyl-3-hydroxy-hexa-decanoyl-ACP  (cytosol)

128. 14-methyl-3-hydroxy-hexa-decanoyl-ACP hydro-lyase (rxn05381_c), EC 4.2.1.0
   14-methyl-3-hydroxy-hexa-decanoyl-ACP => H2O + 14-methyl-trans-hexa-dec-2-enoyl-ACP  (cytosol)

129. 14-methyl-trans-hexa-dec-2-enoyl-ACP:NAD+ oxidoreductase (A-specific) (rxn05438_c), EC 1.3.1.0
   NADH + H+ + 14-methyl-trans-hexa-dec-2-enoyl-ACP => NAD + 14-methyl-hexa-decanoyl-ACP  (cytosol)
   Genes: 1580_._132_._peg_._1873

130. DNA replication (rxn13783_c)
   => DNA replication  (cytosol)
   Genes: 1580_._132_._peg_._1478 and 1580_._132_._peg_._1484 and 1580_._132_._peg_._1485 and 1580_._132_._peg_._1677 and 1580_._132_._peg_._1679 and 1580_._132_._peg_._1683 and 1580_._132_._peg_._1684 and 1580_._132_._peg_._1686 and 1580_._132_._peg_._2107 and 1580_._132_._peg_._2113 and 1580_._132_._peg_._2167 and 1580_._132_._peg_._2182 and 1580_._132_._peg_._2227 and 1580_._132_._peg_._665 and 1580_._132_._peg_._870 and 1580_._132_._peg_._876 and 1580_._132_._peg_._877 and 1580_._132_._peg_._887 and 1580_._132_._peg_._983

131. ATP:guanidinoethyyl-methyl-phosphate phosphotransferase (rxn03046_c), EC 2.7.3.7
   ATP + Guanidinoethyl methyl phosphate <=> ADP + H+ + N'-Phosphoguanidinoethyl methyl phosphate  (cytosol)
   Genes: 1580_._132_._peg_._1573

132. O-Succinylbenzoyl-CoA 1,4-dihydroxy-2-naphthoate-lyase (rxn02898_c), EC 4.1.3.36
   Succinylbenzoyl-CoA => CoA + 1-4-Dihydroxy-2-naphthoate  (cytosol)
   Genes: 1580_._132_._peg_._331

133. ATP:D-ribose-5-phosphate 1-phosphotransferase (rxn00771_c), EC 2.7.1.18
   ATP + H+ + ribose-5-phosphate <=> ADP + Ribose 1,5-bisphosphate  (cytosol)
   Genes: 1580_._132_._peg_._1258

134. rxn03463 (rxn03463_c), EC 2.4.99.8
   CMP-N-acetylneuraminate + GT1a <=> CMP + H+ + GQ1  (cytosol)
   Genes: 1580_._132_._peg_._1751

135. Acylneuraminyl hydrolase (rxn03465_c), EC 3.2.1.18
   Neu5Ac + GT1b <=> H2O + GQ1  (cytosol)
   Genes: 1580_._132_._peg_._1356 or 1580_._132_._peg_._1876

136. Lactose galactohydrolase (rxn00816_c), EC 3.2.1.108, 3.2.1.23
   H2O + LACT <=> D-Glucose + Galactose  (cytosol)
   Genes: 1580_._132_._peg_._36 or 1580_._132_._peg_._1878 or 1580_._132_._peg_._37 or 1580_._132_._peg_._1878

137. Maltodextrin glucosidase (maltopentaose) (rxn08934_c)
   H2O + Maltopentaose <=> D-Glucose + Maltotetraose  (cytosol)
   Genes: 1580_._132_._peg_._1968

138. D-Glucose-1-phosphate:D-glucose-1-phosphate 6-phosphotransferase (rxn00013_c), EC 2.7.1.41
   2 H+ + 2 Glucose-1-phosphate <=> D-Glucose + D-glucose-1,6-biphosphate  (cytosol)
   Genes: 1580_._132_._peg_._188 or 1580_._132_._peg_._201 or 1580_._132_._peg_._311 or 1580_._132_._peg_._596

139. Maltodextrin glucosidase (maltohexaose) (rxn08935_c)
   H2O + Maltohexaose <=> D-Glucose + Maltopentaose  (cytosol)
   Genes: 1580_._132_._peg_._1968

140. Maltodextrin glucosidase (maltotetraose) (rxn08933_c)
   H2O + Maltotetraose <=> D-Glucose + Amylotriose  (cytosol)
   Genes: 1580_._132_._peg_._1968

141. D-glucose aldose-ketose-isomerase (rxn00223_c), EC 5.3.1.5
   D-Glucose <=> D-Fructose  (cytosol)
   Genes: 1580_._132_._peg_._2274 or 1580_._132_._peg_._1439

142. ATP:D-fructose 6-phosphotransferase (rxn00547_c), EC 2.7.1.1, 2.7.1.4
   ATP + D-Fructose <=> ADP + H+ + D-fructose-6-phosphate  (cytosol)
   Genes: 1580_._132_._peg_._1985

143. ITP:D-fructose-6-phosphate 1-phosphotransferase (rxn00557_c), EC 2.7.1.11
   ITP + D-fructose-6-phosphate <=> H+ + IDP + D-fructose-1,6-bisphosphate  (cytosol)
   Genes: 1580_._132_._peg_._1202 or 1580_._132_._peg_._1759

144. UTP:D-fructose-6-phosphate 1-phosphotransferase (rxn00556_c), EC 2.7.1.11
   UTP + D-fructose-6-phosphate <=> UDP + H+ + D-fructose-1,6-bisphosphate  (cytosol)
   Genes: 1580_._132_._peg_._1202 or 1580_._132_._peg_._1759

145. ADP:D-fructose-6-phosphate 1-phosphotransferase (rxn04043_c), EC 2.7.1.146
   ADP + D-fructose-6-phosphate <=> AMP + 2 H+ + D-fructose-1,6-bisphosphate  (cytosol)
   Genes: 1580_._132_._peg_._1154 or 1580_._132_._peg_._1915

146. CTP:D-fructose-6-phosphate 1-phosphotransferase (rxn00554_c), EC 2.7.1.11
   CTP + D-fructose-6-phosphate <=> H+ + CDP + D-fructose-1,6-bisphosphate  (cytosol)
   Genes: 1580_._132_._peg_._1202 or 1580_._132_._peg_._1759

147. D-mannose-6-phosphate aldose-ketose-isomerase (rxn00559_c), EC 5.3.1.8
   D-mannose-6-phosphate <=> D-fructose-6-phosphate  (cytosol)
   Genes: 1580_._132_._peg_._1896

148. D-glucose-6-phosphate aldose-ketose-isomerase (rxn00558_c), EC 5.3.1.9
   D-glucose-6-phosphate <=> D-fructose-6-phosphate  (cytosol)
   Genes: 1580_._132_._peg_._1439

149. beta-D-fructose-2,6-bisphosphate 2-phosphohydrolase (rxn00550_c), EC 3.1.3.46
   H2O + D-Fructose 2,6-bisphosphate <=> Phosphate + 2 H+ + D-fructose-6-phosphate  (cytosol)
   Genes: 1580_._132_._peg_._2269